One subsystem of Path2Models BMID000000142525, a genome-scale metabolic model of Listeria monocytogenes ATCC 19117: 28 reactions and 38 genes.
The model assigns no subsystems; reactions are grouped by the KEGG pathway of their KEGG reaction, so a group may be only a fragment of its pathway. Arrows are two-way because the pipeline did not curate directions.

- H(+) + diphosphate(3-) + UDP-D-glucose(2-) <=> H(+) + UTP (3-) + alpha-D-glucose 1-phosphate(2-) in the intracellular. UTP:alpha-D-glucose-1-phosphate uridylyltransferase (EC 2.7.7.9), encoded by LMOATCC19117_1101. KEGG R00289.
- alpha-D-glucose 6-phosphate(2-) <=> alpha-D-glucose 1-phosphate(2-) in the intracellular. alpha-D-Glucose 1-phosphate 1,6-phosphomutase (EC 5.4.2.10, 5.4.2.2, 5.4.2.5, 5.4.2.6, 5.4.2.8), encoded by LMOATCC19117_2484. KEGG R00959.
- H(+) + diphosphate(3-) + UDP-N-acetyl-alpha-D-glucosamine(2-) <=> H(+) + UTP (3-) + N-acetyl-alpha-D-glucosamine 1-phosphate(2-) in the intracellular. UTP:N-acetyl-alpha-D-glucosamine-1-phosphate uridylyltransferase (EC 2.7.7.23), encoded by LMOATCC19117_0206. KEGG R00416.
- H(+) + CoA + N-acetyl-alpha-D-glucosamine 1-phosphate(2-) <=> acetyl-CoA(4-) + alpha-D-glucosamine 1-phosphate(1-) in the intracellular. Acetyl-CoA:D-glucosamine-1-phosphate N-acetyltransferase (EC 2.3.1.157), encoded by LMOATCC19117_0206. KEGG R05332.
- H(+) + CoA + N-acetyl-D-glucosamine 6-phosphate <=> acetyl-CoA(4-) + 2-ammonio-2-deoxy-D-glucopyranose 6-phosphate(1-) in the intracellular. acetyl-CoA:D-glucosamine-6-phosphate N-acetyltransferase (EC 2.3.1.4), encoded by LMOATCC19117_0977 or LMOATCC19117_2130. KEGG R02058.
- L-glutamine zwitterion + beta-D-fructofuranose 6-phosphate(2-) <=> 2-ammonio-2-deoxy-D-glucopyranose 6-phosphate(1-) + L-glutamate in the intracellular. L-glutamine:D-fructose-6-phosphate isomerase (deaminating) (EC 2.6.1.16), encoded by LMOATCC19117_0762 or LMOATCC19117_0978 or LMOATCC19117_2357 or LMOATCC19117_2750. KEGG R00768.
- H2O + 2-ammonio-2-deoxy-D-glucopyranose 6-phosphate(1-) <=> NH4(+) + beta-D-fructofuranose 6-phosphate(2-) in the intracellular. D-glucosamine-6-phosphate aminohydrolase (ketol isomerizing) (EC 3.5.99.6), encoded by LMOATCC19117_0978 or LMOATCC19117_2357 or LMOATCC19117_2750 or LMOATCC19117_0762. KEGG R00765.
- beta-D-fructofuranose 6-phosphate(2-) <=> alpha-D-glucose 6-phosphate(2-) in the intracellular. alpha-D-Glucose 6-phosphate ketol-isomerase (EC 5.3.1.9), encoded by LMOATCC19117_2366. KEGG R02740.
- 2 H(+) + alpha-D-glucose 6-phosphate(2-) + Protein histidine <=> D-glucopyranose + Protein N(pi)-phospho-L-histidine in the intracellular. Protein-N(pai)-phosphohistidine:sugar N(pai)-phosphotransferase (EC 2.7.1.69), encoded by LMOATCC19117_1039. KEGG R02738.
- 2 H(+) + D-mannopyranose 6-phosphate(2-) + Protein histidine <=> D-mannopyranose + Protein N(pi)-phospho-L-histidine in the intracellular. Protein-N(pai)-phosphohistidine:sugar N(pai)-phosphotransferase (EC 2.7.1.69), encoded by LMOATCC19117_0024 or LMOATCC19117_0025 or LMOATCC19117_0026 or LMOATCC19117_0027 or LMOATCC19117_0110 or LMOATCC19117_0111 or LMOATCC19117_0112 or LMOATCC19117_0798 or LMOATCC19117_0799 or LMOATCC19117_0800 or LMOATCC19117_0801 or LMOATCC19117_2009 or LMOATCC19117_2012 or LMOATCC19117_2013 or LMOATCC19117_2014. KEGG R02630.
- 2 H(+) + N-acetyl-beta-muramate 6-phosphate + Protein histidine <=> N-acetylmuramate + Protein N(pi)-phospho-L-histidine in the intracellular. Protein-N(pai)-phosphohistidine:sugar N(pai)-phosphotransferase (EC 2.7.1.69), encoded by LMOATCC19117_1039. KEGG R08559.
- H(+) + D-mannopyranose 6-phosphate(2-) + ADP <=> D-mannopyranose + ATP in the intracellular. ATP:D-mannose 6-phosphotransferase (EC 2.7.1.1, 2.7.1.7), encoded by LMOATCC19117_0024 or LMOATCC19117_0025 or LMOATCC19117_0026 or LMOATCC19117_0027 or LMOATCC19117_0110 or LMOATCC19117_0111 or LMOATCC19117_0112 or LMOATCC19117_0798 or LMOATCC19117_0799 or LMOATCC19117_0800 or LMOATCC19117_0801 or LMOATCC19117_2009 or LMOATCC19117_2012 or LMOATCC19117_2013 or LMOATCC19117_2014. KEGG R01326.
- H(+) + alpha-D-glucose 6-phosphate(2-) + ADP <=> ATP + alpha-D-glucose in the intracellular. ATP:alpha-D-glucose 6-phosphotransferase (EC 2.7.1.1, 2.7.1.2), encoded by LMOATCC19117_1346. KEGG R01786.
- an oligophosphate + alpha-D-glucose <=> an oligophosphate + alpha-D-glucose 6-phosphate(2-) in the intracellular. Polyphosphate:D-glucose 6-phosphotransferase (EC 2.7.1.63), encoded by LMOATCC19117_1346. KEGG R02189.
- H(+) + ADP + beta-D-fructofuranose 6-phosphate(2-) <=> beta-D-fructofuranose + ATP in the intracellular. ATP:D-fructose 6-phosphotransferase (EC 2.7.1.1, 2.7.1.4), encoded by LMOATCC19117_0830. KEGG R00760, R00867.
- beta-D-fructofuranose 6-phosphate(2-) <=> D-mannopyranose 6-phosphate(2-) in the intracellular. D-mannose-6-phosphate aldose-ketose-isomerase (EC 5.3.1.8), encoded by LMOATCC19117_2132. KEGG R00772, R01819.
- H2O + N-acetyl-D-glucosamine 6-phosphate <=> acetate + 2-ammonio-2-deoxy-D-glucopyranose 6-phosphate(1-) in the intracellular. N-Acetyl-D-glucosamine-6-phosphate amidohydrolase (EC 3.5.1.25), encoded by LMOATCC19117_0977 or LMOATCC19117_2130. KEGG R02059.
- alpha-D-glucosamine 1-phosphate(1-) <=> 2-ammonio-2-deoxy-D-glucopyranose 6-phosphate(1-) in the intracellular. D-Glucosamine 1-phosphate 1,6-phosphomutase (EC 5.4.2.10, 5.4.2.2), encoded by LMOATCC19117_2140. KEGG R02060.
- UDP-D-glucose(2-) <=> UDP-alpha-D-galactose in the intracellular. UDP-glucose 4-epimerase (EC 5.1.3.2), encoded by LMOATCC19117_2486. KEGG R00291.
- H2O + UDP-N-acetyl-alpha-D-glucosamine(2-) <=> H(+) + UDP + N-acetyl-alpha-D-mannosamine in the intracellular. UDP-N-acetyl-D-glucosamine 2-epimerase (EC 3.2.1.-, 3.2.1.183, 5.1.3.14), encoded by LMOATCC19117_2547. KEGG R00414.
- UDP-N-acetyl-alpha-D-glucosamine(2-) <=> UDP-N-acetyl-alpha-D-mannosamine in the intracellular. UDP-N-acetyl-D-glucosamine 2-epimerase (EC 5.1.3.14), encoded by LMOATCC19117_2547. KEGG R00420.
- UDP-N-acetyl-alpha-D-glucosamine(2-) + phosphoenolpyruvate <=> UDP-N-acetyl-3-O-(1-carboxylatovinyl)-alpha-D-glucosamine + phosphate in the intracellular. Phosphoenolpyruvate:UDP-N-acetyl-D-glucosamine 1-carboxyvinyl-transferase (EC 2.5.1.7), encoded by LMOATCC19117_2536 or LMOATCC19117_2561. KEGG R00660.
- H(+) + NADH(2-) + UDP-N-acetyl-3-O-(1-carboxylatovinyl)-alpha-D-glucosamine <=> UDP-N-acetyl-alpha-D-muramate + NAD(+) in the intracellular. UDP-N-acetylmuramate:NADP+ oxidoreductase (EC 1.1.1.158), encoded by LMOATCC19117_1429. KEGG R03191.
- H(+) + UDP-N-acetyl-3-O-(1-carboxylatovinyl)-alpha-D-glucosamine + NADPH <=> NADP(+) + UDP-N-acetyl-alpha-D-muramate in the intracellular. UDP-N-acetylmuramate:NADP+ oxidoreductase (EC 1.1.1.158), encoded by LMOATCC19117_1429. KEGG R03192.
- N-acetyl-D-glucosamine 6-phosphate <=> N-acetyl-D-mannosamine-6-phosphate in the intracellular. N-Acetyl-D-glucosamine 6-phosphate 2-epimerase (EC 5.1.3.9), encoded by LMOATCC19117_2812. KEGG R02087.
- (R)-lactate + N-acetyl-D-glucosamine 6-phosphate <=> N-acetyl-beta-muramate 6-phosphate + H2O in the intracellular. N-acetylmuramate 6-phosphate hydro-lyase (N-acetyl-D-glucosamine 6-phosphate forming) (EC 4.2.1.126), encoded by LMOATCC19117_1673. KEGG R08555.
- H2O + chitin <=> N-acetyl-D-glucosaminide + chitin in the intracellular. [1,4-(N-Acetyl-beta-D-glucosaminyl)]n glycanohydrolase (EC 3.2.1.14), encoded by LMOATCC19117_0120. KEGG R02334, R06082.
- H2O + chitin <=> N-acetyl-D-glucosamine + chitin in the intracellular. D-Mannitol:NAD+ 2-oxidoreductase (EC 3.2.1.14), encoded by LMOATCC19117_0120. KEGG R01206, R06081.

Genes: LMOATCC19117_1039, LMOATCC19117_2366, LMOATCC19117_2484, LMOATCC19117_1346, LMOATCC19117_1101, LMOATCC19117_0024, LMOATCC19117_0025, LMOATCC19117_0026, LMOATCC19117_0027, LMOATCC19117_0110, LMOATCC19117_0111, LMOATCC19117_0112, LMOATCC19117_0798, LMOATCC19117_0799, LMOATCC19117_0800, LMOATCC19117_0801, LMOATCC19117_2009, LMOATCC19117_2012, LMOATCC19117_2013, LMOATCC19117_2014, LMOATCC19117_0830, LMOATCC19117_2132, LMOATCC19117_2486, LMOATCC19117_0762, LMOATCC19117_0978, LMOATCC19117_2357, LMOATCC19117_2750, LMOATCC19117_0206, LMOATCC19117_2547, LMOATCC19117_0977, LMOATCC19117_2130, LMOATCC19117_2140, LMOATCC19117_2536, LMOATCC19117_2561, LMOATCC19117_1429, LMOATCC19117_2812, LMOATCC19117_1673, LMOATCC19117_0120

Subsystem: Amino sugar and nucleotide sugar metabolism